One subsystem of CP043320 (sDiegoMart/coralme), a genome-scale metabolic model of an organism or community that the file does not name: 11 reactions and 12 genes.
The model file names no subsystems; reactions are grouped by the subsystem or pathway that their identifiers have in BiGG, VMH, KEGG or MetaCyc, so a group may be only a fragment of its pathway.

1. Adenosylhomocysteinase, EC 3.3.1.1
   H2O + S-Adenosyl-L-homocysteine ⇌ Adenosine + L-Homocysteine  (cytosol)
   Genes: G_PA14_05620

2. Methionine synthase, EC 2.1.1.13, 2.1.1.14
   5-Methyltetrahydrofolate + L-Homocysteine → H+ + L-Methionine + 5,6,7,8-Tetrahydrofolate  (cytosol)
   Genes: G_PA14_40670 or G_PA14_39590

3. Methionine adenosyltransferase, EC 2.5.1.6
   ATP + H2O + L-Methionine → Phosphate + Diphosphate + S-Adenosyl-L-methionine  (cytosol)
   Genes: G_PA14_07090

4. Methionine oxidation (spontaneous)
   Hydrogen peroxide + L-Methionine → H2O + L-Methionine Sulfoxide  (cytosol)
   Genes: G_PA_s0001

5. L-methionine-S-oxide reductase, EC 1.8.4.13, 1.8.4.14, 1.8.4.11
   Reduced thioredoxin + L-Methionine Sulfoxide → H2O + L-Methionine + Oxidized thioredoxin  (cytosol)
   Genes: (G_PA14_66330 and G_PA14_69200) or (G_PA14_66330 and G_PA14_11340)

6. Methionine oxidation 2 (spontaneous)
   Hydrogen peroxide + L-Methionine → H2O + L-methionine-R-sulfoxide  (cytosol)
   Genes: G_PA_s0001

7. L-methionine-R-sulfoxide reductase, EC 1.8.4.14, 1.8.4.11
   Reduced thioredoxin + L-methionine-R-sulfoxide → H2O + L-Methionine + Oxidized thioredoxin  (cytosol)
   Genes: (G_PA14_66330 and G_PA14_69200) or (G_PA14_66330 and G_PA14_11340)

8. Homoserine O trans acetylase, EC 2.3.1.31
   Acetyl-CoA + L-Homoserine ⇌ CoA + O Acetyl L homoserine  (cytosol)
   Genes: G_PA14_05080 and G_PA14_05070

9. O acetylhomoserine  thiol  lyase, EC 2.5.1.49, 2.5.1.-
   O Acetyl L homoserine + Hydrogen sulfide → H+ + Acetate + L-Homocysteine  (cytosol)
   Genes: G_PA14_66440 or G_PA14_23930

10. O-succinylhomoserine lyase (L-cysteine), EC 2.5.1.48, 2.5.1.-
   L-Cysteine + O-Succinyl-L-homoserine → H+ + Succinate + L-Cystathionine  (cytosol)
   Genes: G_PA14_23930

11. O succinylhomoserine lyase  elimination   reversible, EC 2.5.1.48, 4.2.99.9, 4.3.1.-, 2.5.1.-
   H2O + O-Succinyl-L-homoserine → Ammonium + H+ + 2-Oxobutanoate + Succinate  (cytosol)
   Genes: G_PA14_23930

Genes: G_PA14_05620, G_PA14_66440, G_PA14_23930, G_PA14_05080, G_PA14_05070, G_PA14_07090, G_PA_s0001, G_PA14_40670, G_PA14_39590, G_PA14_66330, G_PA14_69200, G_PA14_11340

Subsystem: Methionine Metabolism